Path2Models BMID000000142834: Chloroalkane and chloroalkene degradation
Organism: Sulfolobus solfataricus (strain 98/2)
4 reactions and 3 genes.
The model assigns no subsystems; reactions are grouped by the KEGG pathway of their KEGG reaction, so a group may be only a fragment of its pathway. Arrows are two-way because the pipeline did not curate directions.

- H(+) + NADH(2-) + trans-3-Chloroallyl aldehyde ⇌ 3-chloroprop-2-en-1-ol + NAD(+) in the intracellular. trans-3-Chloro-2-propene-1-ol:NAD+ oxidoreductase (EC 1.1.1.1), encoded by Ssol_0342 or Ssol_2431.
- H(+) + NADH(2-) + cis-3-Chloroallyl aldehyde ⇌ cis-3-chloroprop-2-en-1-ol + NAD(+) in the intracellular. cis-3-chloro-2-propene-1-ol:NAD+ oxidoreductase (EC 1.1.1.1), encoded by Ssol_0342 or Ssol_2431.
- 4 H(+) + 3 Cl(-) + glyoxylate + NAD(+) ⇌ H(+) + NADH(2-) + trichloroethene + H2O + dioxygen in the intracellular. toluene dioxygenase (EC 1.14.12.11), encoded by Ssol_2796.
- 5 H(+) + 2 formate + 3 Cl(-) + NAD(+) ⇌ H(+) + NADH(2-) + trichloroethene + 2 H2O + dioxygen in the intracellular. toluene dioxygenase (EC 1.14.12.11), encoded by Ssol_2796.